AGORA2 Streptococcus agalactiae GB00955: Pyrimidine catabolism
Organism: Streptococcus agalactiae GB00955
12 reactions and 13 genes.

1. ATP:2-deoxy-5-hydroxymethylcytidine-5-diphosphate phosphotransferase
   2-Deoxy-5-hydroxymethylcytidine-5-diphosphate + ATP ⇌ 2-Deoxy-5-hydroxymethylcytidine-5-triphosphate + ADP  (cytosol)
   Genes: WP_000438314.1

2. dCMP deaminase irreversible
   dCMP + Water + proton → dUMP + Ammonium  (cytosol)
   Genes: SAG0369_RS116960

3. 5-Nucleotidase (dUMP), EC 3.1.3.5, 3.1.3.89
   dUMP + Water → Deoxyuridine + hydrogenphosphate  (cytosol)
   Genes: SAG0369_RS119105

4. dCTP aminohydrolase (dUMP-forming)
   dCTP + 2 Water → dUMP + Ammonium + Diphosphate  (cytosol)
   Genes: WP_000526762.1 or SAG0369_RS120300

5. DUTP Diphosphatase, EC 3.6.1.-, 3.6.1.23, 3.6.1.9
   dUTP + Water → dUMP + proton + Diphosphate  (cytosol)
   Genes: (WP_000049186.1 or SAG0369_RS112115) or (SAG0369_RS111980 or WP_000905327.1)

6. 5-Nucleotidase (UMP), EC 3.1.3.5
   Water + UMP → hydrogenphosphate + Uridine  (cytosol)
   Genes: SAG0369_RS119105

7. Pyrimidine-Nucleoside Phosphorylase (Uracil), EC 2.4.2.2, 2.4.2.3
   hydrogenphosphate + Uridine ⇌ alpha-D-Ribose 1-phosphate + uracil  (cytosol)
   Genes: SAG0369_RS110800 or SAG0369_RS115740 or udp

8. 5-Nucleotidase (dCMP), EC 3.1.3.5, 3.1.3.89
   dCMP + Water → Deoxycytidine + hydrogenphosphate  (cytosol)
   Genes: SAG0369_RS119105

9. Deoxycytidine Deaminase, EC 3.5.4.5
   Deoxycytidine + Water + proton → Deoxyuridine + Ammonium  (cytosol)
   Genes: (WP_000526762.1 or SAG0369_RS120300) or SAG0369_RS111160

10. 5-Nucleotidase (CMP), EC 3.1.3.5, 3.1.3.91
   CMP + Water → Cytidine + hydrogenphosphate  (cytosol)
   Genes: SAG0369_RS119105

11. Cytidine Deaminase, EC 3.5.4.5
   Cytidine + Water + proton → Ammonium + Uridine  (cytosol)
   Genes: (WP_000526762.1 or SAG0369_RS120300) or SAG0369_RS111160

12. 5-Nucleotidase (dTMP), EC 3.1.3.35, 3.1.3.5, 3.1.3.89
   dTMP + Water → hydrogenphosphate + Thymidine  (cytosol)
   Genes: SAG0369_RS119105